Purine metabolism in Lacticaseibacillus casei UW1
Subsystem of Lactobacillus casei UW1 (Tjmoutinho/Lactobacillus), a genome-scale metabolic model of Lacticaseibacillus casei UW1. It holds 52 reactions and 43 genes.
The model file names no subsystems; reactions are grouped by the subsystem or pathway that their identifiers have in BiGG, VMH, KEGG or MetaCyc, so a group may be only a fragment of its pathway.

reaction | equation | compartment | EC | gene rule | PMID
ATP phosphohydrolase (protein-secreting) | H2O + ATP -> ADP + Phosphate + H+ | cytosol | 3.6.1.15, 3.6.1.3, 3.6.1.5 | 1051660_._3_._peg_._1996 or 1051660_._3_._peg_._2631 | -
guanosine-3',5'-bis(diphosphate) 3'-diphosphohydrolase | H2O + Guanosine 3',5'-bis(diphosphate) -> PPi + GDP | cytosol | 3.1.7.2 | 1051660_._3_._peg_._1567 | -
ATP:AMP phosphotransferase | ATP + AMP + H+ <-> 2 ADP | cytosol | 2.7.4.3 | 1051660_._3_._peg_._2655 | -
2'-Deoxyguanosine 5'-triphosphate:oxydized-thioredoxin 2'-oxidoreductase | GTP + trdrd -> H2O + dGTP + trdox | cytosol | 1.17.4.2 | 1051660_._3_._peg_._108 | -
ATP:dGDP phosphotransferase | ATP + dGDP <-> ADP + dGTP | cytosol | 2.7.4.6 | 1051660_._3_._peg_._713 | -
ATP:deoxyguanosine 5'-phosphotransferase | ATP + Deoxyguanosine <-> ADP + H+ + dGMP | cytosol | 2.7.1.113 | (1051660_._3_._peg_._1214 and 1051660_._3_._peg_._1214) or 1051660_._3_._peg_._1214 | -
ATP:(d)GMP phosphotransferase | ATP + H+ + dGMP <-> ADP + dGDP | cytosol | 2.7.4.12, 2.7.4.8 | 1051660_._3_._peg_._1663 or 1051660_._3_._peg_._1663 | -
5-phosphoribosylamine:diphosphate phospho-alpha-D-ribosyltransferase (glutamate-amidating) | H2O + L-Glutamine + PRPP -> PPi + L-Glutamate + H+ + 5-Phosphoribosylamine | cytosol | 2.4.2.14 | 1051660_._3_._peg_._1802 or 1051660_._3_._peg_._51 | -
5-Phospho-D-ribosylamine:glycine ligase (ADP-forming) | ATP + Glycine + 5-Phosphoribosylamine -> ADP + Phosphate + H+ + GAR | cytosol | 6.3.4.13 | 1051660_._3_._peg_._1797 | -
10-Formyltetrahydrofolate:5'-phosphoribosylglycinamide formyltransferase | 10-Formyltetrahydrofolate + GAR <-> H+ + Tetrahydrofolate + N-Formyl-GAR | cytosol | 2.1.2.2 | (1051660_._3_._peg_._1799 or 1051660_._3_._peg_._1800) or (1051660_._3_._peg_._1799 or 1051660_._3_._peg_._1800) | -
10-Formyltetrahydrofolate:5'-phosphoribosyl-5-amino-4-imidazolecarboxamide formyltransferase | 10-Formyltetrahydrofolate + AICAR <-> Tetrahydrofolate + FAICAR | cytosol | 2.1.2.3 | 1051660_._3_._peg_._1798 and 1051660_._3_._peg_._1798 | -
IMP 1,2-hydrolase (decyclizing) | H2O + IMP <-> FAICAR | cytosol | 2.1.2.3, 3.5.4.10 | 1051660_._3_._peg_._1798 and 1051660_._3_._peg_._1798 | -
5'-Phosphoribosylformylglycinamide:L-glutamine amido-ligase (ADP-forming) | H2O + ATP + L-Glutamine + N-Formyl-GAR -> ADP + Phosphate + L-Glutamate + H+ + 5'-Phosphoribosylformylglycinamidine | cytosol | 6.3.5.3 | 1051660_._3_._peg_._1803 and 1051660_._3_._peg_._1804 and 1051660_._3_._peg_._1805 | -
2-(Formamido)-N1-(5-phosphoribosyl)acetamidine cyclo-ligase (ADP-forming) | ATP + 5'-Phosphoribosylformylglycinamidine <-> ADP + Phosphate + H+ + AIR | cytosol | 6.3.3.1 | 1051660_._3_._peg_._1801 or 1051660_._3_._peg_._1801 | -
ATP:GDP phosphotransferase | ATP + GDP <-> ADP + GTP | cytosol | 2.7.4.6 | 1051660_._3_._peg_._713 | -
guanosine:phosphate alpha-D-ribosyltransferase | Phosphate + Guanosine <-> Guanine + Ribose 1-phosphate | cytosol | 2.4.2.1, 2.4.2.15 | 1051660_._3_._peg_._258 | -
GMP:diphosphate 5-phospho-alpha-D-ribosyltransferase | PRPP + Guanine -> PPi + H+ + GMP | cytosol | 2.4.2.22, 2.4.2.7, 2.4.2.8 | 1051660_._3_._peg_._2541 | -
inosine-5'-phosphate:NADP+ oxidoreductase (aminating) | NADPH + 2 H+ + GMP -> NADP + NH3 + IMP | cytosol | 1.6.6.8, 1.7.1.7 | 1051660_._3_._peg_._888 or 1051660_._3_._peg_._889 | -
IMP:L-aspartate ligase (GDP-forming) | GTP + L-Aspartate + IMP -> Phosphate + GDP + 2 H+ + Adenylosuccinate | cytosol | 6.3.4.4 | 1051660_._3_._peg_._99 | -
N6-(1,2-dicarboxyethyl)AMP AMP-lyase (fumarate-forming) | Adenylosuccinate <-> AMP + Fumarate | cytosol | 4.3.2.2 | 1051660_._3_._peg_._1122 or 1051660_._3_._peg_._1122 | -
1-(5'-Phosphoribosyl)-5-amino-4-(N-succinocarboxamide)-imidazole AMP-lyase | SAICAR <-> H+ + Fumarate + AICAR | cytosol | 4.3.2.2 | 1051660_._3_._peg_._1122 or 1051660_._3_._peg_._1122 | -
IMP:NAD+ oxidoreductase | H2O + NAD + IMP <-> NADH + H+ + XMP | cytosol | 1.1.1.205 | 1051660_._3_._peg_._196 or 1051660_._3_._peg_._197 | -
ATP:GMP phosphotransferase | ATP + H+ + GMP <-> ADP + GDP | cytosol | 2.7.4.8 | 1051660_._3_._peg_._1663 or 1051660_._3_._peg_._1663 | -
Deoxyguanosine:orthophosphate ribosyltransferase | Phosphate + Deoxyguanosine <-> Guanine + deoxyribose-1-phosphate | cytosol | 2.4.2.1, 2.4.2.4 | 1051660_._3_._peg_._258 | -
Guanine aminohydrolase | H2O + H+ + Guanine -> NH3 + XAN | cytosol | 3.5.4.3 | 1051660_._3_._peg_._1143 or 1051660_._3_._peg_._2261 | -
XMP:pyrophosphate phosphoribosyltransferase | PRPP + XAN -> PPi + H+ + XMP | cytosol | 2.4.2.22, 2.4.2.8 | 1051660_._3_._peg_._2541 or 1051660_._3_._peg_._1119 | -
Xanthosine:orthophosphate ribosyltransferase | Phosphate + Xanthosine <-> XAN + Ribose 1-phosphate | cytosol | 2.4.2.-, 2.4.2.1 | 1051660_._3_._peg_._258 | -
inosine:phosphate alpha-D-ribosyltransferase | Phosphate + Inosine <-> HYXN + Ribose 1-phosphate | cytosol | 2.4.2.1, 2.4.2.15 | 1051660_._3_._peg_._258 | -
IMP:diphosphate phospho-D-ribosyltransferase | PRPP + HYXN -> PPi + H+ + IMP | cytosol | 2.4.2.8 | 1051660_._3_._peg_._2541 | -
Deoxyinosine:orthophosphate ribosyltransferase | Phosphate + Deoxyinosine <-> HYXN + deoxyribose-1-phosphate | cytosol | 2.4.2.1, 2.4.2.4 | 1051660_._3_._peg_._258 | -
Deoxyadenosine:orthophosphate ribosyltransferase | Phosphate + Deoxyadenosine <-> Adenine + deoxyribose-1-phosphate | cytosol | 2.4.2.1 | 1051660_._3_._peg_._258 | -
AMP:diphosphate phospho-D-ribosyltransferase | PRPP + Adenine -> PPi + AMP + H+ | cytosol | 2.4.2.7, 2.4.2.8 | 1051660_._3_._peg_._1585 | -
Adenosine:phosphate alpha-D-ribosyltransferase | Phosphate + Adenosine <-> Adenine + Ribose 1-phosphate | cytosol | 2.4.2.1 | 1051660_._3_._peg_._258 | -
urate-3-ribonucleoside:phosphate D-ribosyltransferase | Phosphate + Urate-3-ribonucleoside <-> Urate + Ribose 1-phosphate | cytosol | 2.4.2.16 | 1051660_._3_._peg_._2260 | -
1-(5-Phosphoribosyl)-5-amino-4-carboxyimidazole:L-aspartate ligase (ADP-forming) | ATP + L-Aspartate + 5'-Phosphoribosyl-4-carboxy-5-aminoimidazole -> ADP + Phosphate + H+ + SAICAR | cytosol | 6.3.2.6 | 1051660_._3_._peg_._1806 or 1051660_._3_._peg_._1801 | -
ATP:IDP phosphotransferase | ATP + IDP <-> ADP + ITP | cytosol | 2.7.4.6 | 1051660_._3_._peg_._713 | -
ADPribose ribophosphohydrolase | H2O + ADPribose -> AMP + 2 H+ + ribose-5-phosphate | cytosol | 3.6.1.-, 3.6.1.13, 3.6.1.21 | 1051660_._3_._peg_._1300 or 1051660_._3_._peg_._1464 | -
ATP:deoxyadenosine 5'-phosphotransferase | ATP + Deoxyadenosine <-> ADP + H+ + dAMP | cytosol | 2.7.1.76 | 1051660_._3_._peg_._1214 and 1051660_._3_._peg_._1214 | -
ATP:dAMP phosphotransferase | ATP + H+ + dAMP <-> ADP + dADP | cytosol | 2.7.4.11, 2.7.4.3 | 1051660_._3_._peg_._2655 | -
ATP:dADP phosphotransferase | ATP + dADP <-> ADP + dATP | cytosol | 2.7.4.6 | 1051660_._3_._peg_._713 | -
2'-Deoxyadenosine 5'-diphosphate:oxidized-thioredoxin 2'-oxidoreductase | ADP + trdrd -> H2O + dADP + trdox | cytosol | 1.17.4.1 | 1051660_._3_._peg_._1495 and 1051660_._3_._peg_._1496 and 1051660_._3_._peg_._722 | -
ATP:GTP 3'-diphosphotransferase | ATP + GTP <-> AMP + 2 H+ + Guanosine 5'-triphosphate,3'-diphosphate | cytosol | 2.7.6.5 | 1051660_._3_._peg_._1567 or (1051660_._3_._peg_._878 or 1051660_._3_._peg_._879) | -
ATP diphosphate-lyase (cyclizing; 3',5'-cyclic-AMP-forming) | ATP -> PPi + H+ + cAMP | cytosol | 4.6.1.1 | 1051660_._3_._peg_._877 or 1051660_._3_._peg_._877 | -
2',3'-Cyclic AMP 3'-nucleotidohydrolase | H2O + 2',3'-Cyclic AMP -> H+ + 3'-AMP | cytosol | 3.1.4.16 | 1051660_._3_._peg_._1370 | -
2',3'-Cyclic GMP 3'-nucleotidohydrolase | H2O + 2',3'-Cyclic GMP -> H+ + Gp | cytosol | 3.1.4.16 | 1051660_._3_._peg_._1370 | -
ATP:adenosine 5'-phosphotransferase | ATP + Adenosine <-> ADP + AMP + H+ | cytosol | 2.7.1.20, 2.7.1.74 | 1051660_._3_._peg_._1755 | -
2'-Deoxyguanosine 5'-diphosphate:oxidized-thioredoxin 2'-oxidoreductase | GDP + trdrd -> H2O + dGDP + trdox | cytosol | 1.17.4.1 | 1051660_._3_._peg_._1495 and 1051660_._3_._peg_._1496 and 1051660_._3_._peg_._722 | -
5-Hydroxyisourate amidohydrolase | H2O + 5-Hydroxyisourate -> H+ + 5-Hydroxy-2-oxo-4-ureido-2,5-dihydro-1H-imidazole-5-carboxylate | cytosol | 3.5.2.17 | 1051660_._3_._peg_._1481 | -
rxn04457 | 5-Hydroxy-2-oxo-4-ureido-2,5-dihydro-1H-imidazole-5-carboxylate -> CO2 + (R)-Allantoin | cytosol | - | - | -
Deoxyadenosine aminohydrolase | H2O + H+ + Deoxyadenosine -> NH3 + Deoxyinosine | cytosol | 3.5.4.4 | 1051660_._3_._peg_._2261 | -
Adenosine aminohydrolase | H2O + H+ + Adenosine -> NH3 + Inosine | cytosol | 3.5.4.4 | 1051660_._3_._peg_._2261 | -
2'-Deoxyadenosine 5'-triphosphate:oxydized-thioredoxin 2'-oxidoreductase | ATP + trdrd -> H2O + dATP + trdox | cytosol | 1.17.4.2 | 1051660_._3_._peg_._108 | -

Genes: 1051660_._3_._peg_._2541, 1051660_._3_._peg_._1996, 1051660_._3_._peg_._2631, 1051660_._3_._peg_._258, 1051660_._3_._peg_._1122, 1051660_._3_._peg_._1567, 1051660_._3_._peg_._888, 1051660_._3_._peg_._889, 1051660_._3_._peg_._2655, 1051660_._3_._peg_._108, 1051660_._3_._peg_._1214, 1051660_._3_._peg_._1585, 1051660_._3_._peg_._1802, 1051660_._3_._peg_._51, 1051660_._3_._peg_._713, 1051660_._3_._peg_._99, 1051660_._3_._peg_._1663, 1051660_._3_._peg_._1806, 1051660_._3_._peg_._1801, 1051660_._3_._peg_._1119, 1051660_._3_._peg_._1798, 1051660_._3_._peg_._1300, 1051660_._3_._peg_._1464, 1051660_._3_._peg_._1797, 1051660_._3_._peg_._2260, 1051660_._3_._peg_._1495, 1051660_._3_._peg_._1496, 1051660_._3_._peg_._722, 1051660_._3_._peg_._878, 1051660_._3_._peg_._879, 1051660_._3_._peg_._877, 1051660_._3_._peg_._1370, 1051660_._3_._peg_._196, 1051660_._3_._peg_._197, 1051660_._3_._peg_._1803, 1051660_._3_._peg_._1804, 1051660_._3_._peg_._1805, 1051660_._3_._peg_._1755, 1051660_._3_._peg_._1481, 1051660_._3_._peg_._1143, 1051660_._3_._peg_._2261, 1051660_._3_._peg_._1799, 1051660_._3_._peg_._1800